backUp (SysBioChalmers/LiverCellMetabolismSimulation): Fatty acid elongation (odd-chain)
Organism: Homo sapiens
12 reactions and 15 genes.

1. Very-Long-Chain 3-Oxoacyl Coenzyme A Synthase, EC 2.3.1.199
   heptadecanoyl-CoA + malonyl-CoA → 3-oxononadecanoyl-CoA + CO2 + CoA  (cytosol)
   Genes: ELOVL5 or ELOVL1 or ELOVL4 or ELOVL3 or ELOVL7 or ELOVL6 or ELOVL2

2. Very-Long-Chain 3-Oxoacyl Coenzyme A Reductase, EC 1.1.1.330
   3-oxononadecanoyl-CoA + H+ + NADPH → 3-hydroxynonadecanoyl-CoA + NADP+  (cytosol)
   Genes: HSD17B12

3. Very-Long-Chain (3R)-3-Hydroxyacyl Coenzyme A Dehydratase, EC 4.2.1.134
   3-hydroxynonadecanoyl-CoA → (2E)-nonadecenoyl-CoA + H2O  (cytosol)
   Genes: HACD3 or HIGD2A or HACD1 or HACD4 or HACD2

4. Very-Long-Chain Enoyl Coenzyme A Reductase, EC 1.3.1.93
   (2E)-nonadecenoyl-CoA + H+ + NADPH → NADP+ + nonadecanoyl-CoA  (cytosol)
   Genes: TECR or TECRL

5. Very-Long-Chain 3-Oxoacyl Coenzyme A Synthase, EC 2.3.1.199
   malonyl-CoA + nonadecanoyl-CoA → 3-oxoheneicosanoyl-CoA + CO2 + CoA  (cytosol)
   Genes: ELOVL5 or ELOVL1 or ELOVL4 or ELOVL3 or ELOVL7 or ELOVL6 or ELOVL2

6. Very-Long-Chain 3-Oxoacyl Coenzyme A Reductase, EC 1.1.1.330
   3-oxoheneicosanoyl-CoA + H+ + NADPH → 3-hydroxyheneicosanoyl-CoA + NADP+  (cytosol)
   Genes: HSD17B12

7. Very-Long-Chain (3R)-3-Hydroxyacyl Coenzyme A Dehydratase, EC 4.2.1.134
   3-hydroxyheneicosanoyl-CoA → (2E)-heneicosenoyl-CoA + H2O  (cytosol)
   Genes: HACD3 or HIGD2A or HACD1 or HACD4 or HACD2

8. Very-Long-Chain Enoyl Coenzyme A Reductase, EC 1.3.1.93
   (2E)-heneicosenoyl-CoA + H+ + NADPH → heneicosanoyl-CoA + NADP+  (cytosol)
   Genes: TECR or TECRL

9. Very-Long-Chain 3-Oxoacyl Coenzyme A Synthase, EC 2.3.1.199
   heneicosanoyl-CoA + malonyl-CoA → 3-oxotricosanoyl-CoA + CO2 + CoA  (cytosol)
   Genes: ELOVL5 or ELOVL1 or ELOVL4 or ELOVL3 or ELOVL7 or ELOVL6 or ELOVL2

10. Very-Long-Chain 3-Oxoacyl Coenzyme A Reductase, EC 1.1.1.330
   3-oxotricosanoyl-CoA + H+ + NADPH → 3-hydroxytricosanoyl-CoA + NADP+  (cytosol)
   Genes: HSD17B12

11. Very-Long-Chain (3R)-3-Hydroxyacyl Coenzyme A Dehydratase, EC 4.2.1.134
   3-hydroxytricosanoyl-CoA → (2E)-tricosenoyl-CoA + H2O  (cytosol)
   Genes: HACD3 or HIGD2A or HACD1 or HACD4 or HACD2

12. Very-Long-Chain Enoyl Coenzyme A Reductase, EC 1.3.1.93
   (2E)-tricosenoyl-CoA + H+ + NADPH → NADP+ + tricosanoyl-CoA  (cytosol)
   Genes: TECR

Genes: ELOVL5, ELOVL1, ELOVL4, ELOVL3, ELOVL7, ELOVL6, ELOVL2, HSD17B12, HACD3, HIGD2A, HACD1, HACD4, HACD2, TECR, TECRL